Transport, mitochondrial in Mus musculus (part 2 of 2)
Subsystem of iMiceBrain_APOE_annotated_FINAL (BaloniLab/iMiceBrain), a genome-scale metabolic model of Mus musculus. It holds 363 reactions and 53 genes.

173. Citrate transport  mitochondrial
   Citrate [cytoplasm] + Phosphoenolpyruvate [mitochondrion] ⇌ Citrate [mitochondrion] + Phosphoenolpyruvate [cytoplasm]
   Genes: Slc25a1

174. Mitochondrial Carrier (MC) TCDB:2.A.29.7.2
   Citrate [mitochondrion] + Oxalate [cytoplasm] ⇌ Citrate [cytoplasm] + Oxalate [mitochondrion]
   Genes: Slc25a1

175. Mitochondrial Carrier (MC) TCDB:2.A.29.7.2
   H+ [cytoplasm] + Citrate [cytoplasm] + Oxalate [mitochondrion] → H+ [mitochondrion] + Citrate [mitochondrion] + Oxalate [cytoplasm]
   Genes: Slc25a1

176. Citrate transport  mitochondrial
   Citrate [cytoplasm] + (S)-Malate [mitochondrion] ⇌ Citrate [mitochondrion] + (S)-Malate [cytoplasm]
   Genes: Slc25a1

177. Mitochondrial Carrier (MC) TCDB:2.A.29.7.2
   Citrate [cytoplasm] + Succinate [mitochondrion] ⇌ Succinate [cytoplasm] + Citrate [mitochondrion]
   Genes: Slc25a1

178. HMR 4957
   Citrate [mitochondrion] → Citrate [cytoplasm]

179. Mitochondrial Carrier (MC) TCDB:2.A.29.7.2
   H+ [cytoplasm] + Citrate [cytoplasm] + Succinate [mitochondrion] → H+ [mitochondrion] + Succinate [cytoplasm] + Citrate [mitochondrion]
   Genes: Slc25a1

180. Succinate transport  mitochondrial
   Orthophosphate [mitochondrion] + Succinate [cytoplasm] ⇌ Orthophosphate [cytoplasm] + Succinate [mitochondrion]
   Genes: Slc25a10

181. Mitochondrial Carrier (MC) TCDB:2.A.29.7.2
   H+ [cytoplasm] + Isocitric Acid [cytoplasm] + Succinate [mitochondrion] → H+ [mitochondrion] + Succinate [cytoplasm] + Isocitric Acid [mitochondrion]
   Genes: Slc25a1

182. Dicarboxylate/tricarboxylate carrier (mal:icit), mitochondrial
   Isocitric Acid [mitochondrion] + (S)-Malate [cytoplasm] ⇌ Isocitric Acid [cytoplasm] + (S)-Malate [mitochondrion]
   Genes: Slc25a1

183. Dicarboxylate/tricarboxylate carrier (mal:oaa), mitochondrial
   (S)-Malate [mitochondrion] + Oxaloacetate [cytoplasm] ⇌ (S)-Malate [cytoplasm] + Oxaloacetate [mitochondrion]

184. Malate:sulfate antiport, mitochondrial
   (S)-Malate [cytoplasm] + Sulfate [mitochondrion] ⇌ Sulfate [cytoplasm] + (S)-Malate [mitochondrion]
   Genes: Slc25a10

185. HMR 4964
   H+ [cytoplasm] + Citrate [cytoplasm] + (S)-Malate [mitochondrion] → H+ [mitochondrion] + Citrate [mitochondrion] + (S)-Malate [cytoplasm]
   Genes: Slc25a1

186. Malate transport  mitochondrial
   Orthophosphate [mitochondrion] + (S)-Malate [cytoplasm] ⇌ Orthophosphate [cytoplasm] + (S)-Malate [mitochondrion]
   Genes: Slc25a10

187. Mitochondrial Carrier (MC) TCDB:2.A.29.2.7
   Orthophosphate [mitochondrion] + Oxalate [cytoplasm] ⇌ Orthophosphate [cytoplasm] + Oxalate [mitochondrion]
   Genes: Slc25a10

188. Mitochondrial Carrier (MC) TCDB:2.A.29.2.7
   Orthophosphate [mitochondrion] + Reduced Glutathione [cytoplasm] ⇌ Orthophosphate [cytoplasm] + Reduced Glutathione [mitochondrion]
   Genes: Slc25a10

189. DUTP transport via ADP antiport
   ADP [mitochondrion] + Deoxyuridine-5'-Triphosphate [cytoplasm] → ADP [cytoplasm] + Deoxyuridine-5'-Triphosphate [mitochondrion]
   Genes: Slc25a19

190. L lactate transport  mitochondrial
   H+ [cytoplasm] + (S)-Lactate [cytoplasm] → H+ [mitochondrion] + (S)-Lactate [mitochondrion]
   Genes: Slc16a1

191. Cholate Coenzyme A Ligase
   3Alpha,7Alpha,12Alpha-Trihydroxy-5Beta-Cholestanoate [cytoplasm] ⇌ 3Alpha,7Alpha,12Alpha-Trihydroxy-5Beta-Cholestanoate [mitochondrion]
   Genes: Slc27a5 or Slc27a2

192. Postulated transport reaction
   5Beta-Cholestane-3Alpha,7Alpha,26-Triol [mitochondrion] ⇌ 5Beta-Cholestane-3Alpha,7Alpha,26-Triol [cytoplasm]

193. Butanoyl-CoA transport (mitochondria)
   Butanoyl Coenzyme A [cytoplasm] → Butanoyl Coenzyme A [mitochondrion]

194. Alanine transport from mitochondia to cytoplasm
   L-Alanine [cytoplasm] → L-Alanine [mitochondrion]

195. Diphopshate transporter, mitochondrial
   Diphosphate [cytoplasm] ⇌ Diphosphate [mitochondrion]

196. Deoxycytidine facilated transport in mitochondria
   Deoxycytidine [cytoplasm] ⇌ Deoxycytidine [mitochondrion]
   Genes: Slc29a1 or Slc29a2

197. S Adenosyl L methionine reversible transport  mitochondrial
   S-Adenosyl-L-Methionine [cytoplasm] ⇌ S-Adenosyl-L-Methionine [mitochondrion]

198. S-Adenosyl-L-methionine reversible transport, mitochondrial
   S-Adenosyl-L-Methionine [cytoplasm] + S-Adenosyl-L-Homocysteine [mitochondrion] ⇌ S-Adenosyl-L-Methionine [mitochondrion] + S-Adenosyl-L-Homocysteine [cytoplasm]
   Genes: Slc25a26

199. S adenosyl L homocysteine reversible transport  mitochondrial
   S-Adenosyl-L-Homocysteine [cytoplasm] ⇌ S-Adenosyl-L-Homocysteine [mitochondrion]

200. Facilitated diffusion
   Deoxythymidine-5'-Phosphate [cytoplasm] ⇌ Deoxythymidine-5'-Phosphate [mitochondrion]

201. HMR 9019
   Cytidine-5'-DIphosphate [cytoplasm] → Cytidine-5'-DIphosphate [mitochondrion]

202. Hydroxymethylglutaryl CoA reversible mitochondrial transport
   Hydroxymethylglutaryl Coenzyme A [cytoplasm] ⇌ Hydroxymethylglutaryl Coenzyme A [mitochondrion]

203. Thiamine diphosphate transport in via anion antiport, mitochondria
   2 H2O [mitochondrion] + Thiamine Diphosphate [cytoplasm] → 2 H2O [cytoplasm] + Thiamine Diphosphate [mitochondrion]

204. 7-glutamyl-DHF transport,m mitochondrial
   Heptaglutamyl Folate (Dhf) [mitochondrion] → Heptaglutamyl Folate (Dhf) [cytoplasm]

205. Isoleucine transport from mitochondria to cytosol
   L-Isoleucine [mitochondrion] ⇌ L-Isoleucine [cytoplasm]

206. O2 transport  diffusion
   Oxygen [cytoplasm] ⇌ Oxygen [mitochondrion]

207. Transport of dGTP into mitochondria
   Deoxyguanosine-5'-Triphosphate [cytoplasm] → Deoxyguanosine-5'-Triphosphate [mitochondrion]

208. Thiocyanate transport via diffusion (mitochondrial)
   Thiocyanate [mitochondrion] → Thiocyanate [cytoplasm]

209. DTTP transport via ATP antiport
   ATP [mitochondrion] + Deoxythymidine-5'-Triphosphate [cytoplasm] → ATP [cytoplasm] + Deoxythymidine-5'-Triphosphate [mitochondrion]
   Genes: Slc25a19

210. Facilitated diffusion
   5,6-Dihydrothymine [mitochondrion] → 5,6-Dihydrothymine [cytoplasm]

211. Phosphatidylethanolamine flippase
   H2O [cytoplasm] + ATP [cytoplasm] + Phosphatidylethanolamine [cytoplasm] → H+ [cytoplasm] + ADP [cytoplasm] + Orthophosphate [cytoplasm] + Phosphatidylethanolamine [mitochondrion]
   Genes: Atp8a1 or Atp10a

212. Phosphatidylethanolamine scramblase
   Phosphatidylethanolamine [cytoplasm] ⇌ Phosphatidylethanolamine [mitochondrion]

213. DGTP transport via ADP antiport
   Deoxyguanosine-5'-Triphosphate [cytoplasm] + ADP [mitochondrion] → ADP [cytoplasm] + Deoxyguanosine-5'-Triphosphate [mitochondrion]
   Genes: Slc25a19

214. Choline transport via diffusion (cytosol to mitochondria)
   Choline [cytoplasm] ⇌ Choline [mitochondrion]

215. 10-Formyltetrahydrofolate mitochondrial transport via diffusion
   10-Formyltetrahydrofolate [cytoplasm] ⇌ 10-Formyltetrahydrofolate [mitochondrion]

216. Transport of Phenylpyruvate via Proton Symport, Mitochondrial
   H+ [mitochondrion] + Keto-Phenylpyruvate [mitochondrion] ⇌ H+ [cytoplasm] + Keto-Phenylpyruvate [cytoplasm]
   Genes: Mpc1 and Mpc2

217. Transport of Phosphatidate, Mitochondrial
   Phosphatidate [cytoplasm] ⇌ Phosphatidate [mitochondrion]

218. Glycine passive transport to mitochondria
   Glycine [cytoplasm] ⇌ Glycine [mitochondrion]

219. 3-Methyl-2-oxopentanoate mitochondrial transport via proton symport
   H+ [cytoplasm] + 3-Methyl-2-Oxopentanoate [cytoplasm] → H+ [mitochondrion] + 3-Methyl-2-Oxopentanoate [mitochondrion]

220. L-lactate transport via diffusion (cytosol to mitochondria)
   (S)-Lactate [cytoplasm] → (S)-Lactate [mitochondrion]
   Genes: Aqp9

221. Acetone mitochondrial transport via proton symport
   H+ [cytoplasm] + Acetone [cytoplasm] ⇌ H+ [mitochondrion] + Acetone [mitochondrion]
   Genes: Slc16a1

222. Glycine betaine transport via diffusion (mitochondria to cytosol)
   Glycine Betaine [mitochondrion] ⇌ Glycine Betaine [cytoplasm]

223. Propanoyl-CoA transport, mitochondria
   Propanoyl Coenzyme A [cytoplasm] ⇌ Propanoyl Coenzyme A [mitochondrion]

224. Biotin reversible transport via proton symport, mitochondria
   H+ [cytoplasm] + Biotin [cytoplasm] ⇌ H+ [mitochondrion] + Biotin [mitochondrion]
   Genes: Slc16a1

225. 5,6,7,8-Tetrahydrofolate transport, diffusion, mitochondrial
   5,6,7,8-Tetrahydrofolate [cytoplasm] ⇌ 5,6,7,8-Tetrahydrofolate [mitochondrion]

226. Leucine mitochondrial transport
   L-Leucine [cytoplasm] ⇌ L-Leucine [mitochondrion]

227. Valine reversible mitochondrial transport
   L-Valine [cytoplasm] ⇌ L-Valine [mitochondrion]

228. Transport of Phosphatidyl Glycerol Phosphate, Mitochondrial
   Phosphatidyl Glycerol Phosphate [mitochondrion] ⇌ Phosphatidyl Glycerol Phosphate [cytoplasm]

229. DUTP transport via ATP antiport
   ATP [mitochondrion] + Deoxyuridine-5'-Triphosphate [cytoplasm] → ATP [cytoplasm] + Deoxyuridine-5'-Triphosphate [mitochondrion]
   Genes: Slc25a19

230. ADP/ATP transporter, mitochondrial, EC 2.7.4.6
   ADP [cytoplasm] + ATP [mitochondrion] → ATP [cytoplasm] + ADP [mitochondrion]
   Genes: Slc25a4 or Slc25a5 or Slc25a31

231. HMR 8510
   (R)-S-Lactoylglutathionate [cytoplasm] ⇌ (R)-S-Lactoylglutathionate [mitochondrion]

232. Transport of Methylmalonate, Mitochondrial
   Methylmalonate [mitochondrion] ⇌ Methylmalonate [cytoplasm]

233. Biosynthesis of Steroids Enzyme Catalyzed
   2 H2O + 4Alpha-Methylzymosterol → 6 H+ + Zymosterol + CO2  (endoplasmic Reticulum)

234. Propanoate transport, mitochondria
   Propionate [cytoplasm] → Propionate [mitochondrion]

235. Acetate mitochondrial transport via proton symport
   H+ [cytoplasm] + Acetate [cytoplasm] ⇌ H+ [mitochondrion] + Acetate [mitochondrion]

236. Transport of Prostaglandin E2, Mitochondrial
   Prostaglandin E2 [mitochondrion] ⇌ Prostaglandin E2 [cytoplasm]

237. Octanoyl-CoA transport, diffusion
   Octanoyl Coenzyme A (N-C8:0 Coenzyme A) [cytoplasm] → Octanoyl Coenzyme A (N-C8:0 Coenzyme A) [mitochondrion]

238. Formimidoyltransferase cyclodeaminase reversible, EC 4.3.1.4
   2 H+ + 5-Formiminotetrahydrofolate ⇌ 5,10-Methenyltetrahydrofolate + Ammonium  (cytoplasm)
   Genes: Ftcd

239. Cholate Coenzyme A Ligase
   Cholate [mitochondrion] → Cholate [cytoplasm]
   Genes: Slc27a5 or Slc27a2

240. Facilitated diffusion
   Dgmp [mitochondrion] → Dgmp [cytoplasm]

241. Cytidine facilated transport in mitochondria
   Cytidine [cytoplasm] ⇌ Cytidine [mitochondrion]
   Genes: Slc29a1

242. Cyanide transport via diffusion (mitochondrial)
   Hydrogen Cyanide [cytoplasm] ⇌ Hydrogen Cyanide [mitochondrion]

243. HMR 0182
   Decanoyl Coenzyme A (N-C10:0 Coenzyme A) [cytoplasm] ⇌ Decanoyl Coenzyme A (N-C10:0 Coenzyme A) [mitochondrion]

244. Transport of ubiquinol into cytosol
   Ubiquinol-10 [mitochondrion] ⇌ Ubiquinol-10 [cytoplasm]

245. Phosphatidylcholine flippase
   H2O [cytoplasm] + ATP [cytoplasm] + Phosphatidylcholine [mitochondrion] → H+ [cytoplasm] + ADP [cytoplasm] + Orthophosphate [cytoplasm] + Phosphatidylcholine [cytoplasm]
   Genes: Atp10a

246. DCMPtm
   Deoxycytidylic Acid [mitochondrion] ⇌ Deoxycytidylic Acid [cytoplasm]

247. CO2 transport  diffusion   mitochondrial
   CO2 [cytoplasm] ⇌ CO2 [mitochondrion]

248. Thiamine monophosphate transport, mitochondrial
   H2O [mitochondrion] + Thiamin Monophosphate [cytoplasm] ⇌ H2O [cytoplasm] + Thiamin Monophosphate [mitochondrion]

249. Transport of Prostaglandin A2, Intracellular
   Prostaglandin-A2 [mitochondrion] ⇌ Prostaglandin-A2 [cytoplasm]

250. Hydrogen peroxide transport via diffusion, mitochondria
   Hydrogen Peroxide [cytoplasm] → Hydrogen Peroxide [mitochondrion]

251. Transport of dTTP into mitochondria
   Deoxythymidine-5'-Triphosphate [cytoplasm] → Deoxythymidine-5'-Triphosphate [mitochondrion]

252. Transport of N-Acetylmethionine, Intracellular
   N-Acetylmethionine [cytoplasm] ⇌ N-Acetylmethionine [mitochondrion]

253. Formaldehyde transport via diffusion (mitochondrial)
   Formaldehyde [mitochondrion] ⇌ Formaldehyde [cytoplasm]

254. DATP transport via ATP antiport
   Deoxyadenosine Triphosphate [cytoplasm] + ATP [mitochondrion] → ATP [cytoplasm] + Deoxyadenosine Triphosphate [mitochondrion]
   Genes: Slc25a19

255. L-glutamine transport via electroneutral transporter
   L-Glutamine [cytoplasm] → L-Glutamine [mitochondrion]

256. Transport of Phosphatidylglycerol, Endoplasmatic Reticulum
   Phosphatidylglycerol [mitochondrion] ⇌ Phosphatidylglycerol [cytoplasm]

257. 6-glutamyl-10FTHF transport, mitochondrial
   10-Formyltetrahydrofolate-[Glu](6) [mitochondrion] → 10-Formyltetrahydrofolate-[Glu](6) [cytoplasm]

258. 5,10-Methylenetetrahydrofolate transport from the cytosol to the mitochondria
   5,10-Methylenetetrahydrofolate [cytoplasm] ⇌ 5,10-Methylenetetrahydrofolate [mitochondrion]

259. Transport reaction
   L-Threonine [cytoplasm] → L-Threonine [mitochondrion]

260. Postulated transport reaction
   Thymine [cytoplasm] → Thymine [mitochondrion]

261. NH3 mitochondrial transport
   Ammonium [cytoplasm] ⇌ Ammonium [mitochondrion]

262. 6-glutamyl-DHF transport,m mitochondrial
   Hexaglutamyl Folate (Dhf) [mitochondrion] → Hexaglutamyl Folate (Dhf) [cytoplasm]

263. 7-glutamyl-THF transport,m mitochondrial
   Heptaglutamyl Folate (Thf) [mitochondrion] → Heptaglutamyl Folate (Thf) [cytoplasm]

264. Intracellular transport
   Cytidine-5'-Diphosphate-Diacylglycerol [cytoplasm] ⇌ Cytidine-5'-Diphosphate-Diacylglycerol [mitochondrion]

265. Superoxide anion transport via diffusion (mitochondria)
   Superoxide [cytoplasm] ⇌ Superoxide [mitochondrion]

266. Lipid, flip-flop intracellular transport
   5Beta-Cholestane-3Alpha,7Alpha,12Alpha-Triol [cytoplasm] ⇌ 5Beta-Cholestane-3Alpha,7Alpha,12Alpha-Triol [mitochondrion]

267. 3-methyl-2-oxobutanoate mitochondrial transport via proton symport
   H+ [cytoplasm] + 3-Methyl-2-Oxobutanoate [cytoplasm] → H+ [mitochondrion] + 3-Methyl-2-Oxobutanoate [mitochondrion]

268. 7-glutamyl-10FTHF transport, mitochondrial
   10-Formyltetrahydrofolate-[Glu](7) [mitochondrion] → 10-Formyltetrahydrofolate-[Glu](7) [cytoplasm]

269. DGTP transport via ATP antiport
   Deoxyguanosine-5'-Triphosphate [cytoplasm] + ATP [mitochondrion] → ATP [cytoplasm] + Deoxyguanosine-5'-Triphosphate [mitochondrion]
   Genes: Slc25a19

270. L-asparagine transport, mitochondrial
   L-Asparagine [cytoplasm] → L-Asparagine [mitochondrion]

271. Dihydroxyacetone phosphate transport  mitochondrial
   Dihydroxyacetone Phosphate [mitochondrion] → Dihydroxyacetone Phosphate [cytoplasm]

272. Lipid, flip-flop intracellular transport
   5Beta-Cholestane-3Alpha,7Alpha-Diol [cytoplasm] ⇌ 5Beta-Cholestane-3Alpha,7Alpha-Diol [mitochondrion]

273. Methionine transport, mitochondria
   L-Methionine [cytoplasm] → L-Methionine [mitochondrion]

274. 5-glutamyl-10FTHF transport, mitochondrial
   10-Formyltetrahydrofolate-[Glu](5) [mitochondrion] → 10-Formyltetrahydrofolate-[Glu](5) [cytoplasm]

275. Glutamate semi-aldehyde transport, mitochondrial
   L-Glutamate 5-Semialdehyde [mitochondrion] ⇌ L-Glutamate 5-Semialdehyde [cytoplasm]

276. Vacuolar amino acid transporter (gln-L), mitochondrial
   H+ [cytoplasm] + L-Glutamine [cytoplasm] → H+ [mitochondrion] + L-Glutamine [mitochondrion]

277. Postulated transport reaction
   Palmitoleyl Coenzyme A [cytoplasm] ⇌ Palmitoleyl Coenzyme A [mitochondrion]

278. Dimethylglycine transport via diffusion (cytosol to mitochondria)
   N,N-Dimethylglycine [cytoplasm] ⇌ N,N-Dimethylglycine [mitochondrion]

279. Postulated transport reaction
   Octadecenoyl Coenzyme A (N-C18:1 Coenzyme A) [cytoplasm] ⇌ Octadecenoyl Coenzyme A (N-C18:1 Coenzyme A) [mitochondrion]

280. Glyoxylate transport, mitochondrial
   Glyoxylate [cytoplasm] ⇌ Glyoxylate [mitochondrion]

281. HMR 4756
   Protoporphyrin [cytoplasm] ⇌ Protoporphyrin [mitochondrion]
   Genes: Abcb6

282. CoA transporter  mitochondrial   irreversible
   CoA [cytoplasm] ⇌ CoA [mitochondrion]
   Genes: Slc25a16

283. Sarcosine transport (mitochondrial)
   Sarcosine [cytoplasm] → Sarcosine [mitochondrion]

284. DATP transport via ADP antiport
   Deoxyadenosine Triphosphate [cytoplasm] + ADP [mitochondrion] → ADP [cytoplasm] + Deoxyadenosine Triphosphate [mitochondrion]
   Genes: Slc25a19

285. Dihydrofolate reversible mitochondrial transport
   7,8-Dihydrofolate [cytoplasm] ⇌ 7,8-Dihydrofolate [mitochondrion]

286. Iron (II) transport
   H+ [cytoplasm] + Iron (Fe2+) [cytoplasm] → H+ [mitochondrion] + Iron (Fe2+) [mitochondrion]

287. H2O transport  mitochondrial
   H2O [cytoplasm] ⇌ H2O [mitochondrion]
   Genes: Aqp8

288. L proline transport  mitochondrial
   L-Proline [cytoplasm] → L-Proline [mitochondrion]

289. Ornithine mitochondrial transport exchange with citruline
   H+ [cytoplasm] + Ornithine [mitochondrion] + L-Citrulline [cytoplasm] ⇌ Ornithine [cytoplasm] + H+ [mitochondrion] + L-Citrulline [mitochondrion]
   Genes: Slc25a15 or Slc25a2

290. Citrulline transport via diffusion, mitochondria
   L-Citrulline [mitochondrion] ⇌ L-Citrulline [cytoplasm]
   Genes: Slc25a2 or Slc25a15

291. Mitochondrial Carrier (MC) TCDB:2.A.29.19.1
   H+ [cytoplasm] + L-Citrulline [cytoplasm] + L-Lysine [mitochondrion] → H+ [mitochondrion] + L-Lysine [cytoplasm] + L-Citrulline [mitochondrion]
   Genes: Slc25a2

292. Mitochondrial Carrier (MC) TCDB:2.A.29.19.1
   H+ [cytoplasm] + L-Lysine [cytoplasm] + L-Citrulline [mitochondrion] → H+ [mitochondrion] + L-Citrulline [cytoplasm] + L-Lysine [mitochondrion]
   Genes: Slc25a2

293. Mitochondrial Carrier (MC) TCDB:2.A.29.19.1
   H+ [cytoplasm] + L-Citrulline [cytoplasm] + L-Histidine [mitochondrion] → H+ [mitochondrion] + L-Histidine [cytoplasm] + L-Citrulline [mitochondrion]
   Genes: Slc25a2

294. Mitochondrial Carrier (MC) TCDB:2.A.29.19.1
   H+ [cytoplasm] + L-Arginine [cytoplasm] + L-Citrulline [mitochondrion] → H+ [mitochondrion] + L-Citrulline [cytoplasm] + L-Arginine [mitochondrion]
   Genes: Slc25a2

295. Arginine mitochondrial transport via ornithine carrier
   L-Arginine [cytoplasm] + H+ [mitochondrion] ⇌ H+ [cytoplasm] + L-Arginine [mitochondrion]
   Genes: Slc25a2 or Slc25a15

296. Mitochondrial Carrier (MC) TCDB:2.A.29.19.1
   H+ [cytoplasm] + L-Lysine [cytoplasm] + L-Arginine [mitochondrion] → L-Arginine [cytoplasm] + H+ [mitochondrion] + L-Lysine [mitochondrion]
   Genes: Slc25a2

297. Mitochondrial Carrier (MC) TCDB:2.A.29.19.1
   H+ [cytoplasm] + L-Arginine [cytoplasm] + L-Histidine [mitochondrion] → H+ [mitochondrion] + L-Histidine [cytoplasm] + L-Arginine [mitochondrion]
   Genes: Slc25a2

298. Mitochondrial Carrier (MC) TCDB:2.A.29.19.1
   H+ [cytoplasm] + L-Histidine [cytoplasm] + L-Arginine [mitochondrion] → L-Arginine [cytoplasm] + H+ [mitochondrion] + L-Histidine [mitochondrion]
   Genes: Slc25a2

299. Mitochondrial Carrier (MC) TCDB:2.A.29.19.1
   H+ [cytoplasm] + L-Arginine [cytoplasm] + L-Lysine [mitochondrion] → H+ [mitochondrion] + L-Lysine [cytoplasm] + L-Arginine [mitochondrion]
   Genes: Slc25a2

300. Mitochondrial Carrier (MC) TCDB:2.A.29.19.1
   H+ [cytoplasm] + L-Citrulline [cytoplasm] + L-Arginine [mitochondrion] → L-Arginine [cytoplasm] + H+ [mitochondrion] + L-Citrulline [mitochondrion]
   Genes: Slc25a2

301. Mitochondrial Carrier (MC) TCDB:2.A.29.19.1
   H+ [cytoplasm] + L-Arginine [cytoplasm] + Ornithine [mitochondrion] → Ornithine [cytoplasm] + H+ [mitochondrion] + L-Arginine [mitochondrion]
   Genes: Slc25a2

302. Mitochondrial Carrier (MC) TCDB:2.A.29.19.1
   H+ [cytoplasm] + Ornithine [cytoplasm] + L-Arginine [mitochondrion] → L-Arginine [cytoplasm] + H+ [mitochondrion] + Ornithine [mitochondrion]
   Genes: Slc25a2

303. Ornithine mitochondrial transport via proton antiport
   H+ [cytoplasm] + Ornithine [mitochondrion] ⇌ Ornithine [cytoplasm] + H+ [mitochondrion]
   Genes: Slc25a2 or Slc25a15

304. Mitochondrial Carrier (MC) TCDB:2.A.29.19.1
   H+ [cytoplasm] + Ornithine [cytoplasm] + L-Lysine [mitochondrion] → H+ [mitochondrion] + L-Lysine [cytoplasm] + Ornithine [mitochondrion]
   Genes: Slc25a2

305. Lysine mitochondrial transport via ornithine carrier
   H+ [mitochondrion] + L-Lysine [cytoplasm] ⇌ H+ [cytoplasm] + L-Lysine [mitochondrion]
   Genes: Slc25a2 or Slc25a15

306. Mitochondrial Carrier (MC) TCDB:2.A.29.19.1
   H+ [cytoplasm] + L-Histidine [cytoplasm] + L-Lysine [mitochondrion] → H+ [mitochondrion] + L-Lysine [cytoplasm] + L-Histidine [mitochondrion]
   Genes: Slc25a2

307. Mitochondrial Carrier (MC) TCDB:2.A.29.19.1
   H+ [cytoplasm] + L-Lysine [cytoplasm] + L-Histidine [mitochondrion] → H+ [mitochondrion] + L-Histidine [cytoplasm] + L-Lysine [mitochondrion]
   Genes: Slc25a2

308. Histidine mitochondrial transport via proton symport
   H+ [cytoplasm] + L-Histidine [cytoplasm] → H+ [mitochondrion] + L-Histidine [mitochondrion]
   Genes: Slc25a2

309. Mitochondrial Carrier (MC) TCDB:2.A.29.19.1
   H+ [cytoplasm] + L-Histidine [mitochondrion] → H+ [mitochondrion] + L-Histidine [cytoplasm]
   Genes: Slc25a2

310. Mitochondrial Carrier (MC) TCDB:2.A.29.19.1
   H+ [cytoplasm] + L-Histidine [cytoplasm] + L-Citrulline [mitochondrion] → H+ [mitochondrion] + L-Citrulline [cytoplasm] + L-Histidine [mitochondrion]
   Genes: Slc25a2

311. Mitochondrial Carrier (MC) TCDB:2.A.29.19.1
   H+ [cytoplasm] + Ornithine [cytoplasm] + L-Histidine [mitochondrion] → H+ [mitochondrion] + L-Histidine [cytoplasm] + Ornithine [mitochondrion]
   Genes: Slc25a2

312. Mitochondrial Carrier (MC) TCDB:2.A.29.19.1
   H+ [cytoplasm] + L-Histidine [cytoplasm] + Ornithine [mitochondrion] → Ornithine [cytoplasm] + H+ [mitochondrion] + L-Histidine [mitochondrion]
   Genes: Slc25a2

313. Mitochondrial Carrier (Mc) Tcdb:2.A.29.19.1
   H+ [cytoplasm] + Ornithine [cytoplasm] + L-Citrulline [mitochondrion] → H+ [mitochondrion] + Ornithine [mitochondrion] + L-Citrulline [cytoplasm]
   Genes: Slc25a2

314. Mitochondrial Carrier (MC) TCDB:2.A.29.19.1
   H+ [cytoplasm] + L-Lysine [cytoplasm] + Ornithine [mitochondrion] → Ornithine [cytoplasm] + H+ [mitochondrion] + L-Lysine [mitochondrion]
   Genes: Slc25a2

315. TCDB:2.A.1.13.5 TCDB:2.A.1.13.1
   H+ [cytoplasm] + 2-Oxobutanoate [mitochondrion] → H+ [mitochondrion] + 2-Oxobutanoate [cytoplasm]
   Genes: Slc16a7 or Slc16a1

316. TCDB:2.A.1.13.5 TCDB:2.A.1.13.1
   H+ [cytoplasm] + 2-Oxobutanoate [cytoplasm] → H+ [mitochondrion] + 2-Oxobutanoate [mitochondrion]
   Genes: Slc16a7 or Slc16a1

317. Amino acid transporter (glu-L), mitochondrial
   H+ [cytoplasm] + L-Glutamate [cytoplasm] ⇌ H+ [mitochondrion] + L-Glutamate [mitochondrion]
   Genes: Slc25a18 or Slc25a12 or Slc25a22 or Slc25a13

318. Facilitated diffusion
   L-Glutamate [mitochondrion] + L-Proline [cytoplasm] → L-Glutamate [cytoplasm] + L-Proline [mitochondrion]

319. Aspartate-glutamate mitochondrial shuttle
   H+ [cytoplasm] + L-Glutamate [cytoplasm] + L-Aspartate [mitochondrion] → H+ [mitochondrion] + L-Glutamate [mitochondrion] + L-Aspartate [cytoplasm]
   Genes: Slc25a12 or Slc25a13

320. Cysteinesulfinate-aspartate mitochondrial shuttle
   L-Aspartate [cytoplasm] + 3-Sulfino-L-Alanine [mitochondrion] ⇌ 3-Sulfino-L-Alanine [cytoplasm] + L-Aspartate [mitochondrion]
   Genes: Slc25a13 or Slc25a12

321. HMR 3864
   H+ [cytoplasm] + L-Glutamate [cytoplasm] + 3-Sulfino-L-Alanine [mitochondrion] → H+ [mitochondrion] + L-Glutamate [mitochondrion] + 3-Sulfino-L-Alanine [cytoplasm]
   Genes: Slc25a13 or Slc25a12

322. DUTP transport via dUDP antiport
   Deoxyuridine-5'-Triphosphate [cytoplasm] + Deoxyuridine-5'-Diphosphate [mitochondrion] → Deoxyuridine-5'-Diphosphate [cytoplasm] + Deoxyuridine-5'-Triphosphate [mitochondrion]
   Genes: Slc25a19

323. DUDP transport via dADP antiport
   Deoxyuridine-5'-Diphosphate [cytoplasm] + Deoxyadenosine Diphosphate [mitochondrion] → Deoxyadenosine Diphosphate [cytoplasm] + Deoxyuridine-5'-Diphosphate [mitochondrion]
   Genes: Slc25a19

324. DADP transport via dGDP antiport
   Deoxyadenosine Diphosphate [cytoplasm] + Deoxyguanosine-5'-Diphosphate [mitochondrion] → Deoxyguanosine-5'-Diphosphate [cytoplasm] + Deoxyadenosine Diphosphate [mitochondrion]
   Genes: Slc25a19

325. DTDP transport via dADP antiport
   Deoxythymidine-5'-Diphosphate [cytoplasm] + Deoxyadenosine Diphosphate [mitochondrion] → Deoxyadenosine Diphosphate [cytoplasm] + Deoxythymidine-5'-Diphosphate [mitochondrion]
   Genes: Slc25a19

326. DADP transport via ADP antiport
   Deoxyadenosine Diphosphate [cytoplasm] + ADP [mitochondrion] → ADP [cytoplasm] + Deoxyadenosine Diphosphate [mitochondrion]
   Genes: Slc25a19

327. DGTP transport via dADP antiport
   Deoxyguanosine-5'-Triphosphate [cytoplasm] + Deoxyadenosine Diphosphate [mitochondrion] → Deoxyadenosine Diphosphate [cytoplasm] + Deoxyguanosine-5'-Triphosphate [mitochondrion]
   Genes: Slc25a19

328. DADP transport via dCDP antiport
   Deoxyadenosine Diphosphate [cytoplasm] + Deoxycytidine-5'-Diphosphate [mitochondrion] → Deoxycytidine-5'-Diphosphate [cytoplasm] + Deoxyadenosine Diphosphate [mitochondrion]
   Genes: Slc25a19

329. Deoxynucleotide carrier (datp), mitochondrial
   Deoxyadenosine Triphosphate [cytoplasm] + Deoxyadenosine Diphosphate [mitochondrion] → Deoxyadenosine Diphosphate [cytoplasm] + Deoxyadenosine Triphosphate [mitochondrion]
   Genes: Slc25a19

330. DADP transport via ATP antiport
   Deoxyadenosine Diphosphate [cytoplasm] + ATP [mitochondrion] → ATP [cytoplasm] + Deoxyadenosine Diphosphate [mitochondrion]
   Genes: Slc25a19

331. DTTP transport via dADP antiport
   Deoxythymidine-5'-Triphosphate [cytoplasm] + Deoxyadenosine Diphosphate [mitochondrion] → Deoxyadenosine Diphosphate [cytoplasm] + Deoxythymidine-5'-Triphosphate [mitochondrion]
   Genes: Slc25a19

332. DUTP transport via dADP antiport
   Deoxyuridine-5'-Triphosphate [cytoplasm] + Deoxyadenosine Diphosphate [mitochondrion] → Deoxyadenosine Diphosphate [cytoplasm] + Deoxyuridine-5'-Triphosphate [mitochondrion]
   Genes: Slc25a19

333. DCDP transport via dGDP antiport
   Deoxycytidine-5'-Diphosphate [cytoplasm] + Deoxyguanosine-5'-Diphosphate [mitochondrion] → Deoxyguanosine-5'-Diphosphate [cytoplasm] + Deoxycytidine-5'-Diphosphate [mitochondrion]
   Genes: Slc25a19

334. DGTP transport via dCDP antiport
   Deoxyguanosine-5'-Triphosphate [cytoplasm] + Deoxycytidine-5'-Diphosphate [mitochondrion] → Deoxycytidine-5'-Diphosphate [cytoplasm] + Deoxyguanosine-5'-Triphosphate [mitochondrion]
   Genes: Slc25a19

335. DCDP transport via ADP antiport
   ADP [mitochondrion] + Deoxycytidine-5'-Diphosphate [cytoplasm] → ADP [cytoplasm] + Deoxycytidine-5'-Diphosphate [mitochondrion]
   Genes: Slc25a19

336. DTDP transport via dCDP antiport
   Deoxythymidine-5'-Diphosphate [cytoplasm] + Deoxycytidine-5'-Diphosphate [mitochondrion] → Deoxycytidine-5'-Diphosphate [cytoplasm] + Deoxythymidine-5'-Diphosphate [mitochondrion]
   Genes: Slc25a19

337. DCDP transport via ATP antiport
   ATP [mitochondrion] + Deoxycytidine-5'-Diphosphate [cytoplasm] → ATP [cytoplasm] + Deoxycytidine-5'-Diphosphate [mitochondrion]
   Genes: Slc25a19

338. DATP transport via dCDP antiport
   Deoxyadenosine Triphosphate [cytoplasm] + Deoxycytidine-5'-Diphosphate [mitochondrion] → Deoxycytidine-5'-Diphosphate [cytoplasm] + Deoxyadenosine Triphosphate [mitochondrion]
   Genes: Slc25a19

339. DTTP transport via dCDP antiport
   Deoxythymidine-5'-Triphosphate [cytoplasm] + Deoxycytidine-5'-Diphosphate [mitochondrion] → Deoxycytidine-5'-Diphosphate [cytoplasm] + Deoxythymidine-5'-Triphosphate [mitochondrion]
   Genes: Slc25a19

340. DUTP transport via dCDP antiport
   Deoxyuridine-5'-Triphosphate [cytoplasm] + Deoxycytidine-5'-Diphosphate [mitochondrion] → Deoxycytidine-5'-Diphosphate [cytoplasm] + Deoxyuridine-5'-Triphosphate [mitochondrion]
   Genes: Slc25a19

341. DUDP transport via dCDP antiport
   Deoxyuridine-5'-Diphosphate [cytoplasm] + Deoxycytidine-5'-Diphosphate [mitochondrion] → Deoxycytidine-5'-Diphosphate [cytoplasm] + Deoxyuridine-5'-Diphosphate [mitochondrion]
   Genes: Slc25a19

342. DATP transport via dUDP antiport
   Deoxyadenosine Triphosphate [cytoplasm] + Deoxyuridine-5'-Diphosphate [mitochondrion] → Deoxyuridine-5'-Diphosphate [cytoplasm] + Deoxyadenosine Triphosphate [mitochondrion]
   Genes: Slc25a19

343. DUDP transport via ATP antiport
   ATP [mitochondrion] + Deoxyuridine-5'-Diphosphate [cytoplasm] → ATP [cytoplasm] + Deoxyuridine-5'-Diphosphate [mitochondrion]
   Genes: Slc25a19

344. DGTP transport via dUDP antiport
   Deoxyguanosine-5'-Triphosphate [cytoplasm] + Deoxyuridine-5'-Diphosphate [mitochondrion] → Deoxyuridine-5'-Diphosphate [cytoplasm] + Deoxyguanosine-5'-Triphosphate [mitochondrion]
   Genes: Slc25a19

345. DUDP transport via dGDP antiport
   Deoxyuridine-5'-Diphosphate [cytoplasm] + Deoxyguanosine-5'-Diphosphate [mitochondrion] → Deoxyguanosine-5'-Diphosphate [cytoplasm] + Deoxyuridine-5'-Diphosphate [mitochondrion]
   Genes: Slc25a19

346. Mitochondrial Carrier (MC) TCDB:2.A.29.16.1
   Deoxyguanosine-5'-Diphosphate [cytoplasm] + ADP [mitochondrion] → ADP [cytoplasm] + Deoxyguanosine-5'-Diphosphate [mitochondrion]
   Genes: Slc25a19

347. DTDP transport via dGTP antiport
   Deoxythymidine-5'-Diphosphate [cytoplasm] + Deoxyguanosine-5'-Diphosphate [mitochondrion] → Deoxyguanosine-5'-Diphosphate [cytoplasm] + Deoxythymidine-5'-Diphosphate [mitochondrion]
   Genes: Slc25a19

348. DGDP transport via ATP antiport
   Deoxyguanosine-5'-Diphosphate [cytoplasm] + ATP [mitochondrion] → ATP [cytoplasm] + Deoxyguanosine-5'-Diphosphate [mitochondrion]
   Genes: Slc25a19

349. DATP transport via dGDP antiport
   Deoxyadenosine Triphosphate [cytoplasm] + Deoxyguanosine-5'-Diphosphate [mitochondrion] → Deoxyguanosine-5'-Diphosphate [cytoplasm] + Deoxyadenosine Triphosphate [mitochondrion]
   Genes: Slc25a19

350. DGTP transport via dGDP antiport
   Deoxyguanosine-5'-Triphosphate [cytoplasm] + Deoxyguanosine-5'-Diphosphate [mitochondrion] → Deoxyguanosine-5'-Diphosphate [cytoplasm] + Deoxyguanosine-5'-Triphosphate [mitochondrion]
   Genes: Slc25a19

351. DTTP transport via dGDP antiport
   Deoxythymidine-5'-Triphosphate [cytoplasm] + Deoxyguanosine-5'-Diphosphate [mitochondrion] → Deoxyguanosine-5'-Diphosphate [cytoplasm] + Deoxythymidine-5'-Triphosphate [mitochondrion]
   Genes: Slc25a19

352. DUTP transport via dGDP antiport
   Deoxyuridine-5'-Triphosphate [cytoplasm] + Deoxyguanosine-5'-Diphosphate [mitochondrion] → Deoxyguanosine-5'-Diphosphate [cytoplasm] + Deoxyuridine-5'-Triphosphate [mitochondrion]
   Genes: Slc25a19

353. DATP transport via dTDP antiport
   Deoxyadenosine Triphosphate [cytoplasm] + Deoxythymidine-5'-Diphosphate [mitochondrion] → Deoxythymidine-5'-Diphosphate [cytoplasm] + Deoxyadenosine Triphosphate [mitochondrion]
   Genes: Slc25a19

354. DTDP transport via ATP antiport
   ATP [mitochondrion] + Deoxythymidine-5'-Diphosphate [cytoplasm] → ATP [cytoplasm] + Deoxythymidine-5'-Diphosphate [mitochondrion]
   Genes: Slc25a19

355. Deoxynucleotide carrier (dttp), mitochondrial
   Deoxythymidine-5'-Triphosphate [cytoplasm] + Deoxythymidine-5'-Diphosphate [mitochondrion] → Deoxythymidine-5'-Diphosphate [cytoplasm] + Deoxythymidine-5'-Triphosphate [mitochondrion]
   Genes: Slc25a19

356. DTDP transport via ADP antiport
   ADP [mitochondrion] + Deoxythymidine-5'-Diphosphate [cytoplasm] → ADP [cytoplasm] + Deoxythymidine-5'-Diphosphate [mitochondrion]
   Genes: Slc25a19

357. DUTP transport via dTDP antiport
   Deoxyuridine-5'-Triphosphate [cytoplasm] + Deoxythymidine-5'-Diphosphate [mitochondrion] → Deoxyuridine-5'-Triphosphate [mitochondrion] + Deoxythymidine-5'-Diphosphate [cytoplasm]
   Genes: Slc25a19

358. DGTP transport via dTDP antiport
   Deoxyguanosine-5'-Triphosphate [cytoplasm] + Deoxythymidine-5'-Diphosphate [mitochondrion] → Deoxythymidine-5'-Diphosphate [cytoplasm] + Deoxyguanosine-5'-Triphosphate [mitochondrion]
   Genes: Slc25a19

359. DUDP transport via dTDP antiport
   Deoxyuridine-5'-Diphosphate [cytoplasm] + Deoxythymidine-5'-Diphosphate [mitochondrion] → Deoxyuridine-5'-Diphosphate [mitochondrion] + Deoxythymidine-5'-Diphosphate [cytoplasm]
   Genes: Slc25a19

360. DTTP transport via dUDP antiport
   Deoxyuridine-5'-Diphosphate [mitochondrion] + Deoxythymidine-5'-Triphosphate [cytoplasm] → Deoxyuridine-5'-Diphosphate [cytoplasm] + Deoxythymidine-5'-Triphosphate [mitochondrion]
   Genes: Slc25a19

361. DUDP transport via ADP antiport
   ADP [mitochondrion] + Deoxyuridine-5'-Diphosphate [cytoplasm] → ADP [cytoplasm] + Deoxyuridine-5'-Diphosphate [mitochondrion]
   Genes: Slc25a19

362. Phenylalanine mitochondrial transport via proton symport
   H+ [cytoplasm] + L-Phenylalanine [cytoplasm] → H+ [mitochondrion] + L-Phenylalanine [mitochondrion]

363. Transport reaction
   H+ [cytoplasm] + L-Phenylalanine [mitochondrion] → H+ [mitochondrion] + L-Phenylalanine [cytoplasm]